Lu2019 - Genome scale metabolic model for Saccharomyces cerevisiae - yeastGEM8.5.0 (BioModels BIOMD0000001063): Aminoacyl-tRNA biosynthesis
Organism: Saccharomyces cerevisiae
36 reactions and 37 genes.
The model assigns no subsystems; reactions are grouped by the KEGG pathway of their KEGG reaction, so a group may be only a fragment of its pathway.

1. alanyl-tRNA synthetase (r_0157), EC 6.1.1.7
   ATP + L-alanine + tRNA(Ala) -> Ala-tRNA(Ala) + AMP + diphosphate  (cytoplasm)
   Genes: ALA1
   Evidence: PMID 7761427

2. arginyl-tRNA synthetase (r_0209), EC 6.1.1.19
   ATP + L-arginine + tRNA(Arg) -> AMP + Arg-tRNA(Arg) + diphosphate  (cytoplasm)
   Genes: YDR341C

3. arginyl-tRNA synthetase (r_0210), EC 6.1.1.19
   ATP + L-arginine + tRNA(Arg) -> AMP + Arg-tRNA(Arg) + diphosphate  (mitochondrion)
   Genes: MSR1

4. Asparaginyl-tRNA synthetase (r_0212), EC 6.1.1.22
   ATP + L-asparagine + tRNA(Asn) -> AMP + Asn-tRNA(Asn) + diphosphate  (cytoplasm)
   Genes: DED81
   Evidence: PMID 9605503

5. asparaginyl-tRNA synthetase, miotchondrial (r_0213), EC 6.1.1.22
   ATP + L-asparagine + tRNA(Asn) -> AMP + Asn-tRNA(Asn) + diphosphate  (mitochondrion)
   Genes: SLM5
   Evidence: PMID 9605503

6. Aspartyl-tRNA synthetase (r_0220), EC 6.1.1.12
   ATP + L-aspartate + tRNA(Asp) -> AMP + Asp-tRNA(Asp) + diphosphate  (cytoplasm)
   Genes: DPS1
   Evidence: PMID 3902099

7. Aspartyl-tRNA synthetase (r_0221), EC 6.1.1.12
   ATP + L-aspartate + tRNA(Asp) -> AMP + Asp-tRNA(Asp) + diphosphate  (mitochondrion)
   Genes: MSD1
   Evidence: PMID 2668951

8. cysteinyl-tRNA synthetase (r_0313), EC 6.1.1.16
   ATP + L-cysteine + tRNA(Cys) -> AMP + Cys-tRNA(Cys) + diphosphate  (cytoplasm)
   Genes: CRS1
   Evidence: PMID 9523015

9. glutaminyl-tRNA synthetase (r_0478), EC 6.1.1.18
   ATP + L-glutamine + tRNA(Gln) -> AMP + diphosphate + Gln-tRNA(Gln)  (cytoplasm)
   Genes: GLN4
   Evidence: PMID 2991203

10. glutamyl-tRNA synthetase (r_0479), EC 6.1.1.17
   ATP + L-glutamate + tRNA(Glu) -> AMP + diphosphate + Glu-tRNA(Glu)  (cytoplasm)
   Genes: GUS1

11. glutamyl-tRNA synthetase (r_0480), EC 6.1.1.17
   ATP + L-glutamate + tRNA(Glu) -> AMP + diphosphate + Glu-tRNA(Glu)  (mitochondrion)
   Genes: MSE1
   Evidence: PMID 7607232

12. glycyl-tRNA synthetase (r_0512), EC 6.1.1.14
   ATP + L-glycine + tRNA(Gly) -> AMP + diphosphate + Gly-tRNA(Gly)  (cytoplasm)
   Genes: GRS1 or GRS2
   Evidence: PMID 10874035

13. histidyl-tRNA synthetase (r_0539), EC 6.1.1.21
   ATP + L-histidine + tRNA(His) -> AMP + diphosphate + His-tRNA(His)  (cytoplasm)
   Genes: HTS1
   Evidence: PMID 1459448

14. histidyl-tRNA synthetase (r_0540), EC 6.1.1.21
   ATP + L-histidine + tRNA(His) -> AMP + diphosphate + His-tRNA(His)  (mitochondrion)
   Genes: HTS1
   Evidence: PMID 1459448

15. isoleucyl-tRNA synthetase (r_0665), EC 6.1.1.5
   ATP + L-isoleucine + tRNA(Ile) -> AMP + diphosphate + Ile-tRNA(Ile)  (cytoplasm)
   Genes: ILS1
   Evidence: PMID 7619074

16. isoleucyl-tRNA synthetase (r_0666), EC 6.1.1.5
   ATP + L-isoleucine + tRNA(Ile) -> AMP + diphosphate + Ile-tRNA(Ile)  (mitochondrion)
   Genes: ISM1
   Evidence: PMID 7607232

17. leucyl-tRNA synthetase (r_0701), EC 6.1.1.4
   ATP + L-leucine + tRNA(Leu) -> AMP + diphosphate + Leu-tRNA(Leu)  (cytoplasm)
   Genes: CDC60
   Evidence: PMID 9742237

18. leucyl-tRNA synthetase (r_0702), EC 6.1.1.4
   ATP + L-leucine + tRNA(Leu) -> AMP + diphosphate + Leu-tRNA(Leu)  (mitochondrion)
   Genes: NAM2
   Evidence: PMID 1990003

19. lysyl-tRNA synthetase (r_0711), EC 6.1.1.6
   ATP + L-lysine + tRNA(Lys) -> AMP + diphosphate + Lys-tRNA(Lys)  (cytoplasm)
   Genes: KRS1
   Evidence: PMID 2903861

20. lysyl-tRNA synthetase (r_0712), EC 6.1.1.6
   ATP + L-lysine + tRNA(Lys) -> AMP + diphosphate + Lys-tRNA(Lys)  (mitochondrion)
   Genes: MSK1
   Evidence: PMID 2016746

21. methionyl-tRNA synthetase (r_0729), EC 6.1.1.10
   ATP + L-methionine + tRNA(Met) -> AMP + diphosphate + Met-tRNA(Met)  (cytoplasm)
   Genes: MES1
   Evidence: PMID 6304034

22. methionyl-tRNA synthetase (r_0730), EC 6.1.1.10
   ATP + L-methionine + tRNA(Met) -> AMP + diphosphate + Met-tRNA(Met)  (mitochondrion)
   Genes: MSM1
   Evidence: PMID 2645139

23. methionyl-tRNA formyltransferase (r_0728), EC 2.1.2.9
   10-formyl-THF + Met-tRNA(Met) -> fMet-tRNA(fMet) + H+ + THF  (mitochondrion)
   Genes: FMT1
   Note: alternative MetaNetX ID MNXR124973 (PR #220)

24. phenylalanyl-tRNA synthetase (r_0852), EC 6.1.1.20
   ATP + L-phenylalanine + tRNA(Phe) -> AMP + diphosphate + Phe-tRNA(Phe)  (cytoplasm)
   Genes: FRS2 and FRS1
   Evidence: PMID 3049607

25. phenylalanyl-tRNA synthetase (r_0853), EC 6.1.1.20
   ATP + L-phenylalanine + tRNA(Phe) -> AMP + diphosphate + Phe-tRNA(Phe)  (mitochondrion)
   Genes: MSF1
   Evidence: PMID 3029120

26. prolyl-tRNA synthetase (r_0941), EC 6.1.1.15
   ATP + L-proline + tRNA(Pro) -> AMP + diphosphate + Pro-tRNA(Pro)  (cytoplasm)
   Genes: YHR020W
   Note: model.S(601,719) curated (PR #222)

27. seryl-tRNA synthetase (r_0995), EC 6.1.1.11
   ATP + L-serine + tRNA(Ser) -> AMP + diphosphate + Ser-tRNA(Ser)  (cytoplasm)
   Genes: SES1 or DIA4
   Evidence: PMID 3031581

28. threonyl-tRNA synthetase (r_1042), EC 6.1.1.3
   ATP + L-threonine + tRNA(Thr) -> AMP + diphosphate + Thr-tRNA(Thr)  (cytoplasm)
   Genes: THS1
   Evidence: PMID 2995918

29. threonyl-tRNA synthetase (r_1043), EC 6.1.1.3
   ATP + L-threonine + tRNA(Thr) -> AMP + diphosphate + Thr-tRNA(Thr)  (mitochondrion)
   Genes: MST1
   Evidence: PMID 2999113

30. tryptophanyl-tRNA synthetase (r_1057), EC 6.1.1.2
   ATP + L-tryptophan + tRNA(Trp) -> AMP + diphosphate + Trp-tRNA(Trp)  (cytoplasm)
   Genes: WRS1
   Evidence: PMID 9046085

31. tryptophanyl-tRNA synthetase (r_1058), EC 6.1.1.2
   ATP + L-tryptophan + tRNA(Trp) -> AMP + diphosphate + Trp-tRNA(Trp)  (mitochondrion)
   Genes: MSW1
   Evidence: PMID 2999114

32. tyrosyl-tRNA synthetase (r_1066), EC 6.1.1.1
   ATP + L-tyrosine + tRNA(Tyr) -> AMP + diphosphate + Tyr-tRNA(Tyr)  (cytoplasm)
   Genes: TYS1
   Evidence: PMID 8509419

33. tyrosyl-tRNA synthetase (r_1067), EC 6.1.1.1
   ATP + L-tyrosine + tRNA(Tyr) -> AMP + diphosphate + Tyr-tRNA(Tyr)  (mitochondrion)
   Genes: MSY1
   Evidence: PMID 3315228

34. valyl-tRNA synthetase (r_1089), EC 6.1.1.9
   ATP + L-valine + tRNA(Val) -> AMP + diphosphate + Val-tRNA(Val)  (cytoplasm)
   Genes: VAS1
   Evidence: PMID 3294828

35. valyl-tRNA synthetase (r_1090), EC 6.1.1.9
   ATP + L-valine + tRNA(Val) -> AMP + diphosphate + Val-tRNA(Val)  (mitochondrion)
   Genes: VAS1
   Evidence: PMID 3294828

36. L-proline:tRNA(Pro) ligase (AMP-forming) (r_4187), EC 6.1.1.15
   ATP + L-proline + tRNA(Pro) -> AMP + diphosphate + Pro-tRNA(Pro)  (mitochondrion)
   Genes: AIM10
   Note: added after new annotation (PR #142)

Genes: ALA1, YDR341C, MSR1, DED81, SLM5, DPS1, MSD1, CRS1, GLN4, GUS1, MSE1, GRS1, GRS2, HTS1, ILS1, ISM1, CDC60, NAM2, KRS1, MSK1, FMT1, MES1, MSM1, FRS2, FRS1, MSF1, YHR020W, SES1, DIA4, THS1, MST1, WRS1, MSW1, TYS1, MSY1, VAS1, AIM10